Tetracycline biosynthesis in Escherichia coli O55:H7 (strain CB9615 / EPEC)
Subsystem of Path2Models BMID000000141522, a genome-scale metabolic model of Escherichia coli O55:H7 (strain CB9615 / EPEC). It holds 1 reaction and 4 genes.
The model assigns no subsystems; reactions are grouped by the KEGG pathway of their KEGG reaction, so a group may be only a fragment of its pathway. Arrows are two-way because the pipeline did not curate directions.

1. Acetyl-CoA:carbon-dioxide ligase (ADP-forming) (MNXR358_i), EC 6.4.1.2
   H(+) + malonyl-CoA(5-) + ADP + phosphate ⇌ acetyl-CoA(4-) + ATP + bicarbonate  (intracellular)
   Genes: G2583_0188 or G2583_2853 or G2583_3974 or G2583_3975